A KEGG organism pathway
Organism: Lacticaseibacillus paracasei N1115 (Prokaryotes > Bacteria > Bacilli > Lacticaseibacillus)
Projected from a reference pathway through KEGG orthologs, so not all of it need apply to this organism.

Reactions
- 3-Oxohexanoyl-CoA <=> Butanoyl-CoA + Acetyl-CoA. Acetyl-CoA + Butanoyl-CoA <=> CoA + 3-Oxohexanoyl-CoA (R01177, EC 2.3.1.9). Catalysed by acetyl-CoA C-acetyltransferase: AF91_04945.
- Acetoacetyl-CoA <=> Acetyl-CoA. 2 Acetyl-CoA <=> CoA + Acetoacetyl-CoA (R00238, EC 2.3.1.9). Catalysed by acetyl-CoA C-acetyltransferase: AF91_04945.
- Primary alcohol <=> Aldehyde. Primary alcohol + NAD+ <=> Aldehyde + NADH + H+ (R00623, EC 1.1.1.1). Catalysed by acetaldehyde dehydrogenase / alcohol dehydrogenase: AF91_10330.

The pathway described above: Fatty acid degradation - Lacticaseibacillus paracasei N1115
KEGG pathway lpq00071
Class: Metabolism > Lipid metabolism
